Vitamin B12 metabolism in Carnobacterium maltaromaticum
Subsystem of Carnobacterium_maltaromaticum_A39_bc83_testmultiplegenomes (TheMEMOLab/SalmonMicrobialGenomeAtlas_SMGA), a genome-scale metabolic model of Carnobacterium maltaromaticum. It holds 7 reactions and 2 genes.

1. Cobinamide adenyltransferase (CBIAT), EC 2.5.1.17
   ATP + Cobinamide + H+ <-> Adenosyl cobinamide + triphosphate(5-)  (cytosol)
   Genes: (Carnobacterium_maltaromaticum_A39_bc83__testmultiplegenomes.RAST.CDS.525 or Carnobacterium_maltaromaticum_A39_bc83__testmultiplegenomes.RAST.CDS.504) or (Carnobacterium_maltaromaticum_A39_bc83__testmultiplegenomes.RAST.CDS.504 or Carnobacterium_maltaromaticum_A39_bc83__testmultiplegenomes.RAST.CDS.525)

2. Adenosyl cobinamide kinase (ADOCBIK), EC 2.7.1.156
   Adenosyl cobinamide + ATP -> Adenosyl cobinamide phosphate + ADP + H+  (cytosol)

3. Adenosyl cobinamide phosphate guanyltransferase (ACBIPGT), EC 2.7.7.62
   Adenosyl cobinamide phosphate + GTP + H+ -> Adenosine-GDP-cobinamide + Diphosphate  (cytosol)

4. Adenosylcobalamin 5-phosphate synthase (ADOCBLS), EC 2.7.8.26
   Adenosine-GDP-cobinamide + N1-(alpha-D-ribosyl)-5,6-dimethylbenzimidazole -> Adenosylcobalamin + GMP + H+  (cytosol)

5. cob(I)alamin adenosyltransferase (CBLAT), EC 2.5.1.17
   ATP + Cob(I)alamin + H+ <-> Adenosylcobalamin + triphosphate(5-)  (cytosol)
   Genes: Carnobacterium_maltaromaticum_A39_bc83__testmultiplegenomes.RAST.CDS.525 or Carnobacterium_maltaromaticum_A39_bc83__testmultiplegenomes.RAST.CDS.504

6. cob(I)yrinic acid a,c-diamide adenosyltransferase (CYRDAAT), EC 2.5.1.17
   ATP + Cob(I)yrinate a,c diamide + H+ -> Adenosyl cobyrinate diamide + triphosphate(5-)  (cytosol)
   Genes: Carnobacterium_maltaromaticum_A39_bc83__testmultiplegenomes.RAST.CDS.504 or Carnobacterium_maltaromaticum_A39_bc83__testmultiplegenomes.RAST.CDS.525

7. alpha-ribazole 5-phosphate phosphatase (RZ5PP), EC 3.1.3.73
   N1-(5-Phospho-alpha-D-ribosyl)-5,6-dimethylbenzimidazole + H2O -> phosphate + N1-(alpha-D-ribosyl)-5,6-dimethylbenzimidazole  (cytosol)

Genes: Carnobacterium_maltaromaticum_A39_bc83__testmultiplegenomes.RAST.CDS.525, Carnobacterium_maltaromaticum_A39_bc83__testmultiplegenomes.RAST.CDS.504